Path2Models BMID000000142470: Chlorocyclohexane and chlorobenzene degradation
Organism: Oscillatoria nigro-viridis PCC 7112
6 reactions and 3 genes.
The model assigns no subsystems; reactions are grouped by the KEGG pathway of their KEGG reaction, so a group may be only a fragment of its pathway. Arrows are two-way because the pipeline did not curate directions.

reaction | equation | compartment | EC | gene rule | PMID
MNXR60298_i: 4-carboxymethylenebut-2-en-4-olide lactonohydrolase | H2O + trans-dienelactone <-> H(+) + maleylacetate | intracellular | 3.1.1.45 | Osc7112_4540 or Osc7112_5128 or Osc7112_6621 | -
MNXR10798_i: 4-Carboxymethylenebut-2-en-4-olide lactonohydrolase | H2O + 4-carboxylatomethylenebut-2-en-4-olide <-> H(+) + maleylacetate | intracellular | 3.1.1.45 | Osc7112_4540 or Osc7112_5128 or Osc7112_6621 | -
MNXR60296_i: 4-carboxymethylenebut-2-en-4-olide lactonohydrolase | H2O + 2,5-dichloro-trans-dienelactone <-> H(+) + 2,5-dichloro-4-oxohex-2-enedioate(2-) | intracellular | 3.1.1.45 | Osc7112_4540 or Osc7112_5128 or Osc7112_6621 | -
MNXR16163_i: R05511 | H2O + cis-2-chloro-4-carboxylatomethylenebut-2-en-1,4-olide <-> H(+) + 2-chloromaleylacetate | intracellular | 3.1.1.45 | Osc7112_4540 or Osc7112_5128 or Osc7112_6621 | -
MNXR41907_i: Protoanemonin lactonohydrolase | H2O + protoanemonin <-> H(+) + cis-Acetylacrylate | intracellular | 3.1.1.45 | Osc7112_4540 or Osc7112_5128 or Osc7112_6621 | -
MNXR61046_i: 2,3,5-trichlorodienelactone lactonohydrolase | H2O + 2,3,5-Trichlorodienelactone <-> H(+) + 2,3,5-trichloromaleylacetic acid | intracellular | 3.1.1.45 | Osc7112_4540 or Osc7112_5128 or Osc7112_6621 | -

Genes: Osc7112_4540, Osc7112_5128, Osc7112_6621